modelSCE_PHO (edkerk/pcSecYeastSpecies): Reactions with no subsystem (part 46 of 121)
Organism: Saccharomyces cerevisiae S288C
21266 reactions and 874 genes.

10075. r_YIL160C_subunit_degradation
   542 H2O + 542 ATP + YIL160C_subunit => 542 H+ + 542 phosphate + 26 L-glutamate + 9 L-methionine + 44 L-alanine + 16 L-glutamine + 542 ADP + 19 L-aspartate + 38 L-glycine + 19 L-arginine + 28 L-asparagine + 24 L-serine + 8 L-cysteine + 4 L-histidine + 33 L-isoleucine + 19 L-proline + 15 L-threonine + 9 L-tyrosine + 37 L-leucine + 27 L-lysine + 14 L-phenylalanine + 29 L-valine  (cytoplasm)

10076. r_YIL162W_SP_degradation
   24 H2O + 24 ATP + YIL162W_sp => 24 H+ + 24 phosphate + L-methionine + 5 L-alanine + L-glutamine + 24 ADP + L-glycine + L-serine + L-isoleucine + 5 L-leucine + L-lysine + 3 L-phenylalanine  (cytoplasm)

10077. r_YJL003W_subunit_degradation
   153 H2O + 153 ATP + YJL003W_subunit => 153 H+ + 153 phosphate + 13 L-glutamate + 2 L-methionine + 6 L-alanine + 6 L-glutamine + 153 ADP + 5 L-aspartate + 6 L-glycine + 10 L-arginine + 3 L-asparagine + 10 L-serine + L-cysteine + L-histidine + 6 L-isoleucine + 3 L-proline + 2 L-threonine + 3 L-tryptophan + 5 L-tyrosine + 11 L-leucine + 11 L-lysine + 9 L-phenylalanine + 6 L-valine  (cytoplasm)

10078. r_YJL026W_subunit_degradation
   518 H2O + 518 ATP + YJL026W_subunit => 518 H+ + 518 phosphate + 45 L-glutamate + 12 L-methionine + 35 L-alanine + 9 L-glutamine + 518 ADP + 23 L-aspartate + 14 L-glycine + 15 L-arginine + 23 L-asparagine + 25 L-serine + 2 L-cysteine + 10 L-histidine + 24 L-isoleucine + 12 L-proline + 14 L-threonine + 6 L-tryptophan + 11 L-tyrosine + 36 L-leucine + 35 L-lysine + 30 L-phenylalanine + 19 L-valine  (cytoplasm)

10079. r_YJL045W_subunit_degradation
   824 H2O + 824 ATP + YJL045W_subunit => 824 H+ + 824 phosphate + 38 L-glutamate + 16 L-methionine + 58 L-alanine + 20 L-glutamine + 824 ADP + 35 L-aspartate + 59 L-glycine + 37 L-arginine + 23 L-asparagine + 40 L-serine + 10 L-cysteine + 25 L-histidine + 31 L-isoleucine + 24 L-proline + 46 L-threonine + 6 L-tryptophan + 20 L-tyrosine + 48 L-leucine + 34 L-lysine + 20 L-phenylalanine + 45 L-valine  (cytoplasm)

10080. r_YJL046W_subunit_degradation
   531 H2O + 531 ATP + YJL046W_subunit => 531 H+ + 531 phosphate + 24 L-glutamate + 13 L-methionine + 19 L-alanine + 13 L-glutamine + 531 ADP + 27 L-aspartate + 24 L-glycine + 15 L-arginine + 33 L-asparagine + 34 L-serine + 5 L-cysteine + 7 L-histidine + 29 L-isoleucine + 11 L-proline + 18 L-threonine + 6 L-tryptophan + 20 L-tyrosine + 37 L-leucine + 36 L-lysine + 22 L-phenylalanine + 17 L-valine  (cytoplasm)

10081. r_YJL062W_SP_degradation
   41 H2O + 41 ATP + YJL062W_sp => 41 H+ + 41 phosphate + L-methionine + 3 L-alanine + 2 L-glutamine + 41 ADP + L-arginine + L-asparagine + L-serine + 2 L-cysteine + 3 L-isoleucine + L-proline + 2 L-threonine + 7 L-leucine + 2 L-lysine + 5 L-phenylalanine + L-valine  (cytoplasm)

10082. r_YJL071W_subunit_degradation
   746 H2O + 746 ATP + YJL071W_subunit => 746 H+ + 746 phosphate + 31 L-glutamate + 11 L-methionine + 29 L-alanine + 16 L-glutamine + 746 ADP + 36 L-aspartate + 22 L-glycine + 26 L-arginine + 36 L-asparagine + 55 L-serine + 5 L-cysteine + 20 L-histidine + 41 L-isoleucine + 26 L-proline + 24 L-threonine + 5 L-tryptophan + 20 L-tyrosine + 62 L-leucine + 50 L-lysine + 29 L-phenylalanine + 31 L-valine  (cytoplasm)

10083. r_YJL097W_SP_degradation
   27 H2O + 27 ATP + YJL097W_sp => 27 H+ + 27 phosphate + L-methionine + 2 L-alanine + 27 ADP + L-asparagine + 4 L-serine + 2 L-proline + L-tyrosine + 6 L-leucine + 2 L-lysine + L-phenylalanine + L-valine  (cytoplasm)

10084. r_YJL129C_SP_degradation
   27 H2O + 27 ATP + YJL129C_sp => 27 H+ + 27 phosphate + L-glutamate + 2 L-methionine + L-alanine + 27 ADP + 4 L-arginine + 2 L-serine + L-histidine + L-isoleucine + L-proline + 2 L-threonine + L-tyrosine + 2 L-leucine + L-lysine + L-phenylalanine + L-valine  (cytoplasm)

10085. r_YJL133W_subunit_degradation
   408 H2O + 408 ATP + YJL133W_subunit => 408 H+ + 408 phosphate + 10 L-glutamate + 11 L-methionine + 35 L-alanine + 13 L-glutamine + 408 ADP + 9 L-aspartate + 15 L-glycine + 7 L-arginine + 14 L-asparagine + 32 L-serine + 7 L-cysteine + 9 L-histidine + 25 L-isoleucine + 17 L-proline + 27 L-threonine + 6 L-tryptophan + 14 L-tyrosine + 22 L-leucine + 16 L-lysine + 14 L-phenylalanine + 12 L-valine  (cytoplasm)

10086. r_YJL139C_SP_degradation
   27 H2O + 27 ATP + YJL139C_sp => 27 H+ + 27 phosphate + 2 L-methionine + L-alanine + 27 ADP + 3 L-glycine + L-serine + 4 L-isoleucine + L-proline + L-threonine + L-tryptophan + L-tyrosine + 2 L-leucine + L-lysine + 2 L-phenylalanine + L-valine  (cytoplasm)

10087. r_YJL166W_subunit_degradation
   122 H2O + 122 ATP + YJL166W_subunit => 122 H+ + 122 phosphate + 5 L-glutamate + 4 L-methionine + 5 L-alanine + 4 L-glutamine + 122 ADP + 11 L-glycine + 4 L-arginine + 6 L-asparagine + 6 L-serine + 2 L-histidine + 4 L-isoleucine + 6 L-proline + 2 L-threonine + 5 L-tryptophan + 8 L-tyrosine + 5 L-leucine + 7 L-lysine + 6 L-phenylalanine + 5 L-valine  (cytoplasm)

10088. r_YJL168C_subunit_degradation
   952 H2O + 952 ATP + YJL168C_subunit => 952 H+ + 952 phosphate + 65 L-glutamate + 13 L-methionine + 39 L-alanine + 37 L-glutamine + 952 ADP + 46 L-aspartate + 28 L-glycine + 32 L-arginine + 43 L-asparagine + 53 L-serine + 17 L-cysteine + 14 L-histidine + 50 L-isoleucine + 29 L-proline + 29 L-threonine + 5 L-tryptophan + 20 L-tyrosine + 63 L-leucine + 91 L-lysine + 32 L-phenylalanine + 28 L-valine  (cytoplasm)

10089. r_YJL180C_subunit_degradation
   422 H2O + 422 ATP + YJL180C_subunit => 422 H+ + 422 phosphate + 18 L-glutamate + 7 L-methionine + 19 L-alanine + 12 L-glutamine + 422 ADP + 20 L-aspartate + 15 L-glycine + 17 L-arginine + 22 L-asparagine + 24 L-serine + 4 L-cysteine + 4 L-histidine + 26 L-isoleucine + 12 L-proline + 22 L-threonine + 4 L-tryptophan + 5 L-tyrosine + 44 L-leucine + 26 L-lysine + 10 L-phenylalanine + 15 L-valine  (cytoplasm)

10090. r_YJL200C_subunit_degradation
   1025 H2O + 1025 ATP + YJL200C_subunit => 1025 H+ + 1025 phosphate + 45 L-glutamate + 18 L-methionine + 60 L-alanine + 25 L-glutamine + 1025 ADP + 47 L-aspartate + 65 L-glycine + 27 L-arginine + 50 L-asparagine + 54 L-serine + 9 L-cysteine + 16 L-histidine + 51 L-isoleucine + 41 L-proline + 54 L-threonine + 9 L-tryptophan + 21 L-tyrosine + 67 L-leucine + 61 L-lysine + 32 L-phenylalanine + 38 L-valine  (cytoplasm)

10091. r_YJR013W_SP_degradation
   27 H2O + 27 ATP + YJR013W_sp => 27 H+ + 27 phosphate + 2 L-glutamate + L-methionine + 27 ADP + 3 L-glycine + L-arginine + L-serine + 2 L-threonine + L-tryptophan + 4 L-leucine + 3 L-phenylalanine + 3 L-valine  (cytoplasm)

10092. r_YJR016C_subunit_degradation
   760 H2O + 760 ATP + YJR016C_subunit => 760 H+ + 760 phosphate + 36 L-glutamate + 24 L-methionine + 48 L-alanine + 16 L-glutamine + 760 ADP + 25 L-aspartate + 64 L-glycine + 21 L-arginine + 24 L-asparagine + 45 L-serine + 10 L-cysteine + 12 L-histidine + 41 L-isoleucine + 30 L-proline + 33 L-threonine + 3 L-tryptophan + 20 L-tyrosine + 42 L-leucine + 42 L-lysine + 16 L-phenylalanine + 34 L-valine  (cytoplasm)

10093. r_YJR019C_subunit_degradation
   453 H2O + 453 ATP + YJR019C_subunit => 453 H+ + 453 phosphate + 14 L-glutamate + 9 L-methionine + 18 L-alanine + 17 L-glutamine + 453 ADP + 18 L-aspartate + 15 L-glycine + 15 L-arginine + 11 L-asparagine + 36 L-serine + L-cysteine + 20 L-histidine + 16 L-isoleucine + 21 L-proline + 19 L-threonine + 3 L-tryptophan + 23 L-tyrosine + 32 L-leucine + 21 L-lysine + 20 L-phenylalanine + 21 L-valine  (cytoplasm)

10094. r_YJR048W_subunit_degradation
   141 H2O + 141 ATP + YJR048W_subunit => 141 H+ + 141 phosphate + 7 L-glutamate + 4 L-methionine + 7 L-alanine + 2 L-glutamine + 141 ADP + 4 L-aspartate + 12 L-glycine + 3 L-arginine + 7 L-asparagine + 4 L-serine + 3 L-cysteine + 4 L-histidine + 4 L-isoleucine + 4 L-proline + 8 L-threonine + L-tryptophan + 5 L-tyrosine + 8 L-leucine + 16 L-lysine + 4 L-phenylalanine + 3 L-valine  (cytoplasm)

10095. r_YJR051W_subunit_degradation
   651 H2O + 651 ATP + YJR051W_subunit => 651 H+ + 651 phosphate + 23 L-glutamate + 14 L-methionine + 22 L-alanine + 17 L-glutamine + 651 ADP + 29 L-aspartate + 40 L-glycine + 20 L-arginine + 30 L-asparagine + 45 L-serine + 3 L-cysteine + 12 L-histidine + 34 L-isoleucine + 15 L-proline + 35 L-threonine + 2 L-tryptophan + 12 L-tyrosine + 51 L-leucine + 40 L-lysine + 16 L-phenylalanine + 42 L-valine  (cytoplasm)

10096. r_YJR057W_subunit_degradation
   280 H2O + 280 ATP + YJR057W_subunit => 280 H+ + 280 phosphate + 14 L-glutamate + 6 L-methionine + 7 L-alanine + 10 L-glutamine + 280 ADP + 19 L-aspartate + 15 L-glycine + 8 L-arginine + 9 L-asparagine + 11 L-serine + 3 L-cysteine + 3 L-histidine + 16 L-isoleucine + 5 L-proline + 13 L-threonine + 3 L-tryptophan + 6 L-tyrosine + 25 L-leucine + 21 L-lysine + 10 L-phenylalanine + 13 L-valine  (cytoplasm)

10097. r_YJR077C_subunit_degradation
   404 H2O + 404 ATP + YJR077C_subunit => 404 H+ + 404 phosphate + 11 L-glutamate + 8 L-methionine + 30 L-alanine + 12 L-glutamine + 404 ADP + 6 L-aspartate + 39 L-glycine + 7 L-arginine + 7 L-asparagine + 28 L-serine + 3 L-cysteine + 2 L-histidine + 19 L-isoleucine + 15 L-proline + 20 L-threonine + 13 L-tyrosine + 34 L-leucine + 19 L-lysine + 22 L-phenylalanine + 17 L-valine  (cytoplasm)

10098. r_YJR095W_subunit_degradation
   418 H2O + 418 ATP + YJR095W_subunit => 418 H+ + 418 phosphate + 18 L-glutamate + 9 L-methionine + 28 L-alanine + 13 L-glutamine + 418 ADP + 5 L-aspartate + 28 L-glycine + 14 L-arginine + 13 L-asparagine + 17 L-serine + 3 L-cysteine + 7 L-histidine + 25 L-isoleucine + 17 L-proline + 21 L-threonine + L-tryptophan + 13 L-tyrosine + 27 L-leucine + 28 L-lysine + 12 L-phenylalanine + 24 L-valine  (cytoplasm)

10099. r_YJR105W_subunit_degradation
   442 H2O + 442 ATP + YJR105W_subunit => 442 H+ + 442 phosphate + 19 L-glutamate + 7 L-methionine + 41 L-alanine + 11 L-glutamine + 442 ADP + 23 L-aspartate + 27 L-glycine + 5 L-arginine + 13 L-asparagine + 22 L-serine + 3 L-cysteine + 7 L-histidine + 16 L-isoleucine + 15 L-proline + 19 L-threonine + 2 L-tryptophan + 10 L-tyrosine + 31 L-leucine + 24 L-lysine + 17 L-phenylalanine + 29 L-valine  (cytoplasm)

10100. r_YJR121W_subunit_degradation
   664 H2O + 664 ATP + YJR121W_subunit => 664 H+ + 664 phosphate + 38 L-glutamate + 9 L-methionine + 54 L-alanine + 20 L-glutamine + 664 ADP + 25 L-aspartate + 46 L-glycine + 25 L-arginine + 11 L-asparagine + 28 L-serine + L-cysteine + 7 L-histidine + 34 L-isoleucine + 25 L-proline + 37 L-threonine + L-tryptophan + 11 L-tyrosine + 48 L-leucine + 29 L-lysine + 18 L-phenylalanine + 45 L-valine  (cytoplasm)

10101. r_YJR131W_SP_degradation
   27 H2O + 27 ATP + YJR131W_sp => 27 H+ + 27 phosphate + L-methionine + 4 L-alanine + 27 ADP + L-glycine + L-asparagine + 2 L-serine + 6 L-isoleucine + L-threonine + 2 L-tyrosine + L-lysine + 2 L-valine  (cytoplasm)

10102. r_YJR139C_subunit_degradation
   466 H2O + 466 ATP + YJR139C_subunit => 466 H+ + 466 phosphate + 18 L-glutamate + 3 L-methionine + 34 L-alanine + 7 L-glutamine + 466 ADP + 22 L-aspartate + 24 L-glycine + 8 L-arginine + 14 L-asparagine + 34 L-serine + 3 L-histidine + 25 L-isoleucine + 15 L-proline + 25 L-threonine + 2 L-tryptophan + 10 L-tyrosine + 32 L-leucine + 32 L-lysine + 16 L-phenylalanine + 36 L-valine  (cytoplasm)

10103. r_YJR153W_SP_degradation
   23 H2O + 23 ATP + YJR153W_sp => 23 H+ + 23 phosphate + L-methionine + 4 L-alanine + 23 ADP + L-asparagine + 3 L-serine + L-cysteine + 3 L-isoleucine + L-threonine + 3 L-leucine + L-phenylalanine  (cytoplasm)

10104. r_YKL016C_subunit_degradation
   226 H2O + 226 ATP + YKL016C_subunit => 226 H+ + 226 phosphate + 13 L-glutamate + 5 L-methionine + 11 L-alanine + 9 L-glutamine + 226 ADP + 13 L-aspartate + 4 L-glycine + 7 L-arginine + 7 L-asparagine + 18 L-serine + 2 L-histidine + 9 L-isoleucine + 5 L-proline + 10 L-threonine + 2 L-tryptophan + 4 L-tyrosine + 16 L-leucine + 22 L-lysine + 5 L-phenylalanine + 13 L-valine  (cytoplasm)

10105. r_YKL026C_subunit_degradation
   217 H2O + 217 ATP + YKL026C_subunit => 217 H+ + 217 phosphate + 14 L-glutamate + 4 L-methionine + 3 L-alanine + 9 L-glutamine + 217 ADP + 5 L-aspartate + 9 L-glycine + 5 L-arginine + 12 L-asparagine + 9 L-serine + 6 L-cysteine + 3 L-histidine + 11 L-isoleucine + 11 L-proline + 3 L-threonine + L-tryptophan + 7 L-tyrosine + 11 L-leucine + 18 L-lysine + 14 L-phenylalanine + 13 L-valine  (cytoplasm)

10106. r_YKL029C_subunit_degradation
   869 H2O + 869 ATP + YKL029C_subunit => 869 H+ + 869 phosphate + 42 L-glutamate + 13 L-methionine + 55 L-alanine + 26 L-glutamine + 869 ADP + 35 L-aspartate + 43 L-glycine + 45 L-arginine + 28 L-asparagine + 41 L-serine + 9 L-cysteine + 17 L-histidine + 37 L-isoleucine + 39 L-proline + 45 L-threonine + 5 L-tryptophan + 20 L-tyrosine + 65 L-leucine + 36 L-lysine + 22 L-phenylalanine + 47 L-valine  (cytoplasm)

10107. r_YKL055C_subunit_degradation
   361 H2O + 361 ATP + YKL055C_subunit => 361 H+ + 361 phosphate + 17 L-glutamate + 11 L-methionine + 20 L-alanine + 13 L-glutamine + 361 ADP + 8 L-aspartate + 16 L-glycine + 16 L-arginine + 11 L-asparagine + 27 L-serine + 7 L-cysteine + 3 L-histidine + 23 L-isoleucine + 13 L-proline + 19 L-threonine + 5 L-tryptophan + 11 L-tyrosine + 22 L-leucine + 17 L-lysine + 7 L-phenylalanine + 13 L-valine  (cytoplasm)

10108. r_YKL085W_subunit_degradation
   434 H2O + 434 ATP + YKL085W_subunit => 434 H+ + 434 phosphate + 20 L-glutamate + 7 L-methionine + 30 L-alanine + 6 L-glutamine + 434 ADP + 17 L-aspartate + 28 L-glycine + 12 L-arginine + 18 L-asparagine + 25 L-serine + L-cysteine + 8 L-histidine + 23 L-isoleucine + 19 L-proline + 19 L-threonine + 3 L-tyrosine + 30 L-leucine + 27 L-lysine + 13 L-phenylalanine + 29 L-valine  (cytoplasm)

10109. r_YKL087C_subunit_degradation
   291 H2O + 291 ATP + YKL087C_subunit => 291 H+ + 291 phosphate + 13 L-glutamate + 6 L-methionine + 9 L-alanine + 11 L-glutamine + 291 ADP + 19 L-aspartate + 12 L-glycine + 13 L-arginine + 15 L-asparagine + 17 L-serine + 4 L-cysteine + 6 L-histidine + 9 L-isoleucine + 13 L-proline + 11 L-threonine + 8 L-tryptophan + 7 L-tyrosine + 15 L-leucine + 18 L-lysine + 9 L-phenylalanine + 10 L-valine  (cytoplasm)

10110. r_YKL106W_subunit_degradation
   586 H2O + 586 ATP + YKL106W_subunit => 586 H+ + 586 phosphate + 18 L-glutamate + 11 L-methionine + 20 L-alanine + 24 L-glutamine + 586 ADP + 23 L-aspartate + 27 L-glycine + 18 L-arginine + 34 L-asparagine + 32 L-serine + 8 L-cysteine + 9 L-histidine + 24 L-isoleucine + 22 L-proline + 17 L-threonine + 9 L-tryptophan + 22 L-tyrosine + 47 L-leucine + 34 L-lysine + 24 L-phenylalanine + 29 L-valine  (cytoplasm)

10111. r_YKL120W_subunit_degradation
   421 H2O + 421 ATP + YKL120W_subunit => 421 H+ + 421 phosphate + 12 L-glutamate + 10 L-methionine + 26 L-alanine + 17 L-glutamine + 421 ADP + 9 L-aspartate + 32 L-glycine + 10 L-arginine + 15 L-asparagine + 22 L-serine + 3 L-cysteine + 5 L-histidine + 30 L-isoleucine + 11 L-proline + 18 L-threonine + 2 L-tryptophan + 11 L-tyrosine + 28 L-leucine + 24 L-lysine + 14 L-phenylalanine + 26 L-valine  (cytoplasm)

10112. r_YKL132C_subunit_degradation
   559 H2O + 559 ATP + YKL132C_subunit => 559 H+ + 559 phosphate + 24 L-glutamate + 4 L-methionine + 21 L-alanine + 18 L-glutamine + 559 ADP + 22 L-aspartate + 22 L-glycine + 22 L-arginine + 24 L-asparagine + 35 L-serine + 14 L-cysteine + 9 L-histidine + 36 L-isoleucine + 17 L-proline + 29 L-threonine + 5 L-tryptophan + 12 L-tyrosine + 54 L-leucine + 23 L-lysine + 12 L-phenylalanine + 28 L-valine  (cytoplasm)

10113. r_YKL141W_subunit_degradation
   257 H2O + 257 ATP + YKL141W_subunit => 257 H+ + 257 phosphate + 6 L-glutamate + 6 L-methionine + 18 L-alanine + 5 L-glutamine + 257 ADP + L-aspartate + 14 L-glycine + 9 L-arginine + 7 L-asparagine + 19 L-serine + 5 L-histidine + 12 L-isoleucine + 5 L-proline + 16 L-threonine + 4 L-tryptophan + 9 L-tyrosine + 33 L-leucine + 13 L-lysine + 10 L-phenylalanine + 7 L-valine  (cytoplasm)

10114. r_YKL148C_subunit_degradation
   832 H2O + 832 ATP + YKL148C_subunit => 832 H+ + 832 phosphate + 38 L-glutamate + 16 L-methionine + 61 L-alanine + 19 L-glutamine + 832 ADP + 36 L-aspartate + 58 L-glycine + 39 L-arginine + 23 L-asparagine + 40 L-serine + 11 L-cysteine + 26 L-histidine + 31 L-isoleucine + 23 L-proline + 48 L-threonine + 7 L-tryptophan + 21 L-tyrosine + 51 L-leucine + 34 L-lysine + 19 L-phenylalanine + 40 L-valine  (cytoplasm)

10115. r_YKL150W_subunit_degradation
   392 H2O + 392 ATP + YKL150W_subunit => 392 H+ + 392 phosphate + 15 L-glutamate + 6 L-methionine + 15 L-alanine + 12 L-glutamine + 392 ADP + 20 L-aspartate + 20 L-glycine + 7 L-arginine + 16 L-asparagine + 22 L-serine + L-cysteine + 10 L-histidine + 15 L-isoleucine + 19 L-proline + 15 L-threonine + 3 L-tryptophan + 9 L-tyrosine + 26 L-leucine + 31 L-lysine + 23 L-phenylalanine + 18 L-valine  (cytoplasm)

10116. r_YKL165C_SP_degradation
   27 H2O + 27 ATP + YKL165C_sp => 27 H+ + 27 phosphate + L-methionine + L-alanine + 27 ADP + L-glycine + L-arginine + L-asparagine + L-histidine + 3 L-threonine + L-tryptophan + L-tyrosine + 5 L-leucine + L-lysine + 2 L-phenylalanine + 2 L-valine  (cytoplasm)

10117. r_YKL188C_SP_degradation
   27 H2O + 27 ATP + YKL188C_sp => 27 H+ + 27 phosphate + L-methionine + 2 L-alanine + L-glutamine + 27 ADP + 2 L-arginine + L-asparagine + 4 L-serine + L-histidine + L-isoleucine + L-threonine + 2 L-tyrosine + 2 L-leucine + L-lysine + L-phenylalanine + L-valine  (cytoplasm)

10118. r_YKL192C_subunit_degradation
   162 H2O + 162 ATP + YKL192C_subunit => 162 H+ + 162 phosphate + 7 L-glutamate + 4 L-methionine + 10 L-alanine + 5 L-glutamine + 162 ADP + 12 L-aspartate + 3 L-glycine + 8 L-arginine + 7 L-asparagine + 15 L-serine + L-cysteine + L-histidine + 11 L-isoleucine + 4 L-proline + 5 L-threonine + 3 L-tyrosine + 8 L-leucine + 6 L-lysine + 5 L-phenylalanine + 11 L-valine  (cytoplasm)

10119. r_YKL194C_subunit_degradation
   600 H2O + 600 ATP + YKL194C_subunit => 600 H+ + 600 phosphate + 31 L-glutamate + 15 L-methionine + 20 L-alanine + 19 L-glutamine + 600 ADP + 28 L-aspartate + 22 L-glycine + 23 L-arginine + 29 L-asparagine + 28 L-serine + 5 L-cysteine + 12 L-histidine + 29 L-isoleucine + 23 L-proline + 20 L-threonine + 10 L-tryptophan + 15 L-tyrosine + 42 L-leucine + 41 L-lysine + 31 L-phenylalanine + 20 L-valine  (cytoplasm)

10120. r_YKL220C_SP_degradation
   29 H2O + 29 ATP + YKL220C_sp => 29 H+ + 29 phosphate + L-methionine + 4 L-alanine + 29 ADP + L-glycine + L-arginine + 4 L-serine + L-cysteine + L-histidine + 2 L-isoleucine + L-proline + L-threonine + L-tryptophan + 4 L-leucine + L-phenylalanine  (cytoplasm)

10121. r_YKR009C_subunit_degradation
   1170 H2O + 1170 ATP + YKR009C_subunit => 1170 H+ + 1170 phosphate + 51 L-glutamate + 13 L-methionine + 79 L-alanine + 28 L-glutamine + 1170 ADP + 39 L-aspartate + 72 L-glycine + 28 L-arginine + 49 L-asparagine + 58 L-serine + 6 L-cysteine + 18 L-histidine + 56 L-isoleucine + 39 L-proline + 56 L-threonine + 10 L-tryptophan + 29 L-tyrosine + 77 L-leucine + 77 L-lysine + 45 L-phenylalanine + 71 L-valine  (cytoplasm)

10122. r_YKR043C_subunit_degradation
   352 H2O + 352 ATP + YKR043C_subunit => 352 H+ + 352 phosphate + 22 L-glutamate + 5 L-methionine + 13 L-alanine + 13 L-glutamine + 352 ADP + 18 L-aspartate + 21 L-glycine + 22 L-arginine + 10 L-asparagine + 15 L-serine + 4 L-cysteine + 9 L-histidine + 17 L-isoleucine + 14 L-proline + 14 L-threonine + 5 L-tryptophan + 10 L-tyrosine + 26 L-leucine + 10 L-lysine + 8 L-phenylalanine + 16 L-valine  (cytoplasm)

10123. r_YKR052C_subunit_degradation
   395 H2O + 395 ATP + YKR052C_subunit => 395 H+ + 395 phosphate + 14 L-glutamate + 14 L-methionine + 38 L-alanine + 12 L-glutamine + 395 ADP + 8 L-aspartate + 19 L-glycine + 9 L-arginine + 14 L-asparagine + 22 L-serine + 6 L-cysteine + 8 L-histidine + 23 L-isoleucine + 14 L-proline + 22 L-threonine + 5 L-tryptophan + 10 L-tyrosine + 25 L-leucine + 15 L-lysine + 15 L-phenylalanine + 12 L-valine  (cytoplasm)

10124. r_YKR058W_SP_degradation
   27 H2O + 27 ATP + YKR058W_sp => 27 H+ + 27 phosphate + L-methionine + 3 L-alanine + 27 ADP + L-aspartate + L-glycine + L-serine + L-isoleucine + L-proline + L-threonine + 3 L-tyrosine + 4 L-leucine + 2 L-lysine + L-phenylalanine + L-valine  (cytoplasm)

10125. r_YKR061W_SP_degradation
   27 H2O + 27 ATP + YKR061W_sp => 27 H+ + 27 phosphate + L-methionine + 2 L-glutamine + 27 ADP + L-serine + L-cysteine + L-isoleucine + L-threonine + 5 L-leucine + 3 L-lysine + 3 L-phenylalanine + 3 L-valine  (cytoplasm)

10126. r_YKR066C_subunit_degradation
   469 H2O + 469 ATP + YKR066C_subunit => 469 H+ + 469 phosphate + 20 L-glutamate + 7 L-methionine + 33 L-alanine + 11 L-glutamine + 469 ADP + 25 L-aspartate + 30 L-glycine + 14 L-arginine + 23 L-asparagine + 26 L-serine + L-cysteine + 8 L-histidine + 9 L-isoleucine + 18 L-proline + 20 L-threonine + 9 L-tryptophan + 16 L-tyrosine + 31 L-leucine + 26 L-lysine + 20 L-phenylalanine + 15 L-valine  (cytoplasm)

10127. r_YKR072C_subunit_degradation
   730 H2O + 730 ATP + YKR072C_subunit => 730 H+ + 730 phosphate + 39 L-glutamate + 17 L-methionine + 28 L-alanine + 28 L-glutamine + 730 ADP + 64 L-aspartate + 23 L-glycine + 18 L-arginine + 35 L-asparagine + 49 L-serine + 3 L-cysteine + 8 L-histidine + 37 L-isoleucine + 37 L-proline + 45 L-threonine + 7 L-tryptophan + 6 L-tyrosine + 35 L-leucine + 45 L-lysine + 8 L-phenylalanine + 31 L-valine  (cytoplasm)

10128. r_YLL001W_subunit_degradation
   984 H2O + 984 ATP + YLL001W_subunit => 984 H+ + 984 phosphate + 54 L-glutamate + 12 L-methionine + 32 L-alanine + 28 L-glutamine + 984 ADP + 57 L-aspartate + 41 L-glycine + 38 L-arginine + 44 L-asparagine + 59 L-serine + 10 L-cysteine + 9 L-histidine + 60 L-isoleucine + 34 L-proline + 43 L-threonine + L-tryptophan + 22 L-tyrosine + 91 L-leucine + 57 L-lysine + 22 L-phenylalanine + 44 L-valine  (cytoplasm)

10129. r_YLL012W_subunit_degradation
   744 H2O + 744 ATP + YLL012W_subunit => 744 H+ + 744 phosphate + 38 L-glutamate + 12 L-methionine + 27 L-alanine + 14 L-glutamine + 744 ADP + 34 L-aspartate + 23 L-glycine + 23 L-arginine + 37 L-asparagine + 41 L-serine + 7 L-cysteine + 21 L-histidine + 31 L-isoleucine + 23 L-proline + 30 L-threonine + 13 L-tryptophan + 21 L-tyrosine + 58 L-leucine + 40 L-lysine + 39 L-phenylalanine + 42 L-valine  (cytoplasm)

10130. r_YLL041C_subunit_degradation
   345 H2O + 345 ATP + YLL041C_subunit => 345 H+ + 345 phosphate + 9 L-glutamate + 10 L-methionine + 19 L-alanine + 14 L-glutamine + 345 ADP + 14 L-aspartate + 11 L-glycine + 15 L-arginine + 12 L-asparagine + 17 L-serine + 15 L-cysteine + 4 L-histidine + 14 L-isoleucine + 14 L-proline + 18 L-threonine + 4 L-tryptophan + 11 L-tyrosine + 29 L-leucine + 21 L-lysine + 7 L-phenylalanine + 9 L-valine  (cytoplasm)

10131. r_YLL051C_SP_degradation
   22 H2O + 22 ATP + YLL051C_sp => 22 H+ + 22 phosphate + L-methionine + L-alanine + 22 ADP + L-arginine + L-serine + L-histidine + L-isoleucine + 3 L-threonine + L-tryptophan + 5 L-leucine + L-lysine + L-phenylalanine  (cytoplasm)

10132. r_YLL053C_SP_degradation
   27 H2O + 27 ATP + YLL053C_sp => 27 H+ + 27 phosphate + 3 L-methionine + 6 L-alanine + L-glutamine + 27 ADP + 3 L-glycine + L-serine + 2 L-isoleucine + 2 L-proline + L-threonine + L-tryptophan + L-phenylalanine  (cytoplasm)

10133. r_YLL060C_subunit_degradation
   302 H2O + 302 ATP + YLL060C_subunit => 302 H+ + 302 phosphate + 18 L-glutamate + 10 L-methionine + 18 L-alanine + 7 L-glutamine + 302 ADP + 10 L-aspartate + 17 L-glycine + 13 L-arginine + 7 L-asparagine + 10 L-serine + 2 L-cysteine + 6 L-histidine + 14 L-isoleucine + 13 L-proline + 12 L-threonine + 3 L-tryptophan + 10 L-tyrosine + 24 L-leucine + 18 L-lysine + 7 L-phenylalanine + 15 L-valine  (cytoplasm)

10134. r_YLR020C_SP_degradation
   27 H2O + 27 ATP + YLR020C_sp => 27 H+ + 27 phosphate + L-glutamate + L-methionine + L-alanine + L-glutamine + 27 ADP + L-aspartate + L-arginine + L-asparagine + 2 L-serine + 2 L-isoleucine + L-threonine + 2 L-leucine + L-lysine + L-phenylalanine + 5 L-valine  (cytoplasm)

10135. r_YLR057W_SP_degradation
   27 H2O + 27 ATP + YLR057W_sp => 27 H+ + 27 phosphate + L-methionine + L-alanine + 27 ADP + 4 L-arginine + 3 L-serine + L-isoleucine + L-tyrosine + 5 L-leucine + 2 L-phenylalanine + 3 L-valine  (cytoplasm)

10136. r_YLR089C_subunit_degradation
   769 H2O + 769 ATP + YLR089C_subunit => 769 H+ + 769 phosphate + 48 L-glutamate + 11 L-methionine + 38 L-alanine + 32 L-glutamine + 769 ADP + 18 L-aspartate + 34 L-glycine + 26 L-arginine + 26 L-asparagine + 51 L-serine + 6 L-cysteine + 18 L-histidine + 35 L-isoleucine + 34 L-proline + 35 L-threonine + 4 L-tryptophan + 21 L-tyrosine + 60 L-leucine + 36 L-lysine + 25 L-phenylalanine + 35 L-valine  (cytoplasm)

10137. r_YLR130C_SP_degradation
   27 H2O + 27 ATP + YLR130C_sp => 27 H+ + 27 phosphate + L-methionine + 2 L-alanine + L-glutamine + 27 ADP + 4 L-aspartate + L-glycine + L-arginine + 2 L-asparagine + 2 L-serine + L-cysteine + L-isoleucine + L-threonine + L-tyrosine + L-leucine + 2 L-valine  (cytoplasm)

10138. r_YLR142W_subunit_degradation
   618 H2O + 618 ATP + YLR142W_subunit => 618 H+ + 618 phosphate + 24 L-glutamate + 9 L-methionine + 24 L-alanine + 20 L-glutamine + 618 ADP + 19 L-aspartate + 27 L-glycine + 15 L-arginine + 37 L-asparagine + 40 L-serine + 5 L-cysteine + 9 L-histidine + 43 L-isoleucine + 25 L-proline + 24 L-threonine + 3 L-tryptophan + 19 L-tyrosine + 54 L-leucine + 37 L-lysine + 17 L-phenylalanine + 26 L-valine  (cytoplasm)

10139. r_YLR151C_subunit_degradation
   442 H2O + 442 ATP + YLR151C_subunit => 442 H+ + 442 phosphate + 28 L-glutamate + 14 L-methionine + 8 L-alanine + 7 L-glutamine + 442 ADP + 22 L-aspartate + 23 L-glycine + 19 L-arginine + 14 L-asparagine + 24 L-serine + 5 L-cysteine + 11 L-histidine + 20 L-isoleucine + 14 L-proline + 9 L-threonine + 7 L-tryptophan + 14 L-tyrosine + 41 L-leucine + 26 L-lysine + 18 L-phenylalanine + 17 L-valine  (cytoplasm)

10140. r_YLR155C_SP_degradation
   32 H2O + 32 ATP + YLR155C_sp => 32 H+ + 32 phosphate + 2 L-methionine + 2 L-alanine + 32 ADP + L-glycine + 2 L-arginine + L-asparagine + 4 L-serine + L-isoleucine + L-proline + L-threonine + 7 L-leucine + L-lysine + L-phenylalanine + L-valine  (cytoplasm)

10141. r_YLR157C_SP_degradation
   32 H2O + 32 ATP + YLR157C_sp => 32 H+ + 32 phosphate + 2 L-methionine + 2 L-alanine + 32 ADP + L-glycine + 2 L-arginine + L-asparagine + 4 L-serine + L-isoleucine + L-proline + L-threonine + 7 L-leucine + L-lysine + L-phenylalanine + L-valine  (cytoplasm)

10142. r_YLR158C_SP_degradation
   32 H2O + 32 ATP + YLR158C_sp => 32 H+ + 32 phosphate + 2 L-methionine + 2 L-alanine + 32 ADP + L-glycine + 2 L-arginine + L-asparagine + 4 L-serine + L-isoleucine + L-proline + L-threonine + 7 L-leucine + L-lysine + L-phenylalanine + L-valine  (cytoplasm)

10143. r_YLR160C_SP_degradation
   32 H2O + 32 ATP + YLR160C_sp => 32 H+ + 32 phosphate + 2 L-methionine + 2 L-alanine + 32 ADP + L-glycine + 2 L-arginine + L-asparagine + 4 L-serine + L-isoleucine + L-proline + L-threonine + 7 L-leucine + L-lysine + L-phenylalanine + L-valine  (cytoplasm)

10144. r_YLR164W_subunit_degradation
   218 H2O + 218 ATP + YLR164W_subunit => 218 H+ + 218 phosphate + 6 L-glutamate + 4 L-methionine + 9 L-alanine + 5 L-glutamine + 218 ADP + 4 L-aspartate + 12 L-glycine + 7 L-arginine + 2 L-asparagine + 20 L-serine + 3 L-cysteine + 6 L-histidine + 13 L-isoleucine + 11 L-proline + 9 L-threonine + 2 L-tryptophan + 7 L-tyrosine + 20 L-leucine + 10 L-lysine + 9 L-phenylalanine + 10 L-valine  (cytoplasm)

10145. r_YLR201C_subunit_degradation
   338 H2O + 338 ATP + YLR201C_subunit => 338 H+ + 338 phosphate + 18 L-glutamate + 10 L-methionine + 13 L-alanine + 7 L-glutamine + 338 ADP + 9 L-aspartate + 11 L-glycine + 12 L-arginine + 10 L-asparagine + 27 L-serine + 2 L-cysteine + 12 L-histidine + 14 L-isoleucine + 14 L-proline + 13 L-threonine + 2 L-tryptophan + 13 L-tyrosine + 30 L-leucine + 19 L-lysine + 14 L-phenylalanine + 11 L-valine  (cytoplasm)

10146. r_YLR214W_SP_degradation
   28 H2O + 28 ATP + YLR214W_sp => 28 H+ + 28 phosphate + L-methionine + 2 L-alanine + L-glutamine + 28 ADP + 2 L-arginine + 3 L-serine + L-cysteine + L-isoleucine + 2 L-threonine + 2 L-leucine + 4 L-phenylalanine + 3 L-valine  (cytoplasm)

10147. r_YLR239C_subunit_degradation
   426 H2O + 426 ATP + YLR239C_subunit => 426 H+ + 426 phosphate + 18 L-glutamate + 13 L-methionine + 15 L-alanine + 19 L-glutamine + 426 ADP + 17 L-aspartate + 14 L-glycine + 17 L-arginine + 17 L-asparagine + 17 L-serine + 8 L-cysteine + 5 L-histidine + 29 L-isoleucine + 15 L-proline + 30 L-threonine + L-tryptophan + 6 L-tyrosine + 23 L-leucine + 30 L-lysine + 13 L-phenylalanine + 22 L-valine  (cytoplasm)

10148. r_YLR245C_subunit_degradation
   184 H2O + 184 ATP + YLR245C_subunit => 184 H+ + 184 phosphate + 8 L-glutamate + 9 L-methionine + 10 L-alanine + 4 L-glutamine + 184 ADP + 5 L-aspartate + 11 L-glycine + 7 L-arginine + 8 L-asparagine + 14 L-serine + 9 L-cysteine + 3 L-histidine + 8 L-isoleucine + 5 L-proline + 4 L-threonine + L-tryptophan + 3 L-tyrosine + 10 L-leucine + 6 L-lysine + 6 L-phenylalanine + 12 L-valine  (cytoplasm)

10149. r_YLR258W_subunit_degradation
   916 H2O + 916 ATP + YLR258W_subunit => 916 H+ + 916 phosphate + 44 L-glutamate + 15 L-methionine + 52 L-alanine + 20 L-glutamine + 916 ADP + 52 L-aspartate + 46 L-glycine + 44 L-arginine + 36 L-asparagine + 35 L-serine + 7 L-cysteine + 24 L-histidine + 34 L-isoleucine + 31 L-proline + 34 L-threonine + 8 L-tryptophan + 29 L-tyrosine + 70 L-leucine + 37 L-lysine + 36 L-phenylalanine + 52 L-valine  (cytoplasm)

10150. r_YLR284C_subunit_degradation
   364 H2O + 364 ATP + YLR284C_subunit => 364 H+ + 364 phosphate + 18 L-glutamate + 7 L-methionine + 17 L-alanine + 6 L-glutamine + 364 ADP + 13 L-aspartate + 18 L-glycine + 11 L-arginine + 22 L-asparagine + 21 L-serine + 6 L-cysteine + 4 L-histidine + 18 L-isoleucine + 10 L-proline + 10 L-threonine + 2 L-tryptophan + 13 L-tyrosine + 30 L-leucine + 23 L-lysine + 17 L-phenylalanine + 15 L-valine  (cytoplasm)

10151. r_YLR286C_SP_degradation
   26 H2O + 26 ATP + YLR286C_sp => 26 H+ + 26 phosphate + L-methionine + L-alanine + L-glutamine + 26 ADP + L-aspartate + L-serine + 2 L-isoleucine + L-proline + 2 L-threonine + L-tyrosine + 7 L-leucine + 2 L-phenylalanine  (cytoplasm)

10152. r_YLR295C_subunit_degradation
   161 H2O + 161 ATP + YLR295C_subunit => 161 H+ + 161 phosphate + 17 L-glutamate + 2 L-methionine + 9 L-alanine + 5 L-glutamine + 161 ADP + 6 L-aspartate + 3 L-glycine + 6 L-arginine + 8 L-asparagine + 7 L-serine + L-cysteine + 2 L-histidine + 5 L-isoleucine + 10 L-proline + 8 L-threonine + 2 L-tryptophan + 3 L-tyrosine + 16 L-leucine + 7 L-lysine + 2 L-phenylalanine + 6 L-valine  (cytoplasm)

10153. r_YLR299W_SP_degradation
   27 H2O + 27 ATP + YLR299W_sp => 27 H+ + 27 phosphate + L-methionine + 27 ADP + L-arginine + 2 L-asparagine + 2 L-cysteine + L-histidine + 2 L-isoleucine + L-proline + 2 L-threonine + 4 L-leucine + 2 L-lysine + 2 L-phenylalanine + L-valine  (cytoplasm)

10154. r_YLR300W_SP_degradation
   24 H2O + 24 ATP + YLR300W_sp => 24 H+ + 24 phosphate + L-methionine + L-alanine + 24 ADP + 3 L-serine + L-cysteine + 3 L-threonine + 7 L-leucine + L-lysine + 2 L-valine  (cytoplasm)

10155. r_YLR307W_SP_degradation
   31 H2O + 31 ATP + YLR307W_sp => 31 H+ + 31 phosphate + L-methionine + 3 L-alanine + 2 L-glutamine + 31 ADP + L-glycine + 2 L-asparagine + L-serine + L-cysteine + 2 L-isoleucine + L-threonine + 3 L-leucine + 2 L-lysine + 4 L-phenylalanine + L-valine  (cytoplasm)

10156. r_YLR308W_SP_degradation
   32 H2O + 32 ATP + YLR308W_sp => 32 H+ + 32 phosphate + L-methionine + 2 L-alanine + 3 L-glutamine + 32 ADP + L-aspartate + L-glycine + L-arginine + L-asparagine + L-serine + 2 L-cysteine + L-histidine + 4 L-isoleucine + L-threonine + 4 L-leucine + L-phenylalanine + L-valine  (cytoplasm)

10157. r_YLR328W_subunit_degradation
   521 H2O + 521 ATP + YLR328W_subunit => 521 H+ + 521 phosphate + 28 L-glutamate + 10 L-methionine + 21 L-alanine + 15 L-glutamine + 521 ADP + 28 L-aspartate + 19 L-glycine + 25 L-arginine + 14 L-asparagine + 33 L-serine + 4 L-cysteine + 21 L-histidine + 30 L-isoleucine + 26 L-proline + 15 L-threonine + 3 L-tryptophan + 16 L-tyrosine + 34 L-leucine + 25 L-lysine + 11 L-phenylalanine + 24 L-valine  (cytoplasm)

10158. r_YLR342W_subunit_degradation
   2438 H2O + 2438 ATP + YLR342W_subunit => 2438 H+ + 2438 phosphate + 100 L-glutamate + 56 L-methionine + 138 L-alanine + 80 L-glutamine + 2438 ADP + 89 L-aspartate + 118 L-glycine + 102 L-arginine + 77 L-asparagine + 114 L-serine + 33 L-cysteine + 43 L-histidine + 134 L-isoleucine + 86 L-proline + 102 L-threonine + 37 L-tryptophan + 99 L-tyrosine + 175 L-leucine + 82 L-lysine + 115 L-phenylalanine + 97 L-valine  (cytoplasm)

10159. r_YLR348C_subunit_degradation
   387 H2O + 387 ATP + YLR348C_subunit => 387 H+ + 387 phosphate + 10 L-glutamate + 15 L-methionine + 30 L-alanine + 7 L-glutamine + 387 ADP + 12 L-aspartate + 24 L-glycine + 15 L-arginine + 14 L-asparagine + 15 L-serine + 3 L-cysteine + 4 L-histidine + 13 L-isoleucine + 14 L-proline + 20 L-threonine + 4 L-tryptophan + 13 L-tyrosine + 31 L-leucine + 21 L-lysine + 14 L-phenylalanine + 20 L-valine  (cytoplasm)

10160. r_YLR354C_subunit_degradation
   435 H2O + 435 ATP + YLR354C_subunit => 435 H+ + 435 phosphate + 27 L-glutamate + 5 L-methionine + 31 L-alanine + 12 L-glutamine + 435 ADP + 21 L-aspartate + 19 L-glycine + 10 L-arginine + 9 L-asparagine + 25 L-serine + 2 L-cysteine + 3 L-histidine + 24 L-isoleucine + 11 L-proline + 21 L-threonine + 2 L-tryptophan + 11 L-tyrosine + 27 L-leucine + 36 L-lysine + 14 L-phenylalanine + 26 L-valine  (cytoplasm)

10161. r_YLR355C_subunit_degradation
   513 H2O + 513 ATP + YLR355C_subunit => 513 H+ + 513 phosphate + 26 L-glutamate + 9 L-methionine + 33 L-alanine + 12 L-glutamine + 513 ADP + 20 L-aspartate + 34 L-glycine + 26 L-arginine + 18 L-asparagine + 22 L-serine + 3 L-cysteine + 5 L-histidine + 18 L-isoleucine + 16 L-proline + 26 L-threonine + 7 L-tryptophan + 19 L-tyrosine + 34 L-leucine + 28 L-lysine + 16 L-phenylalanine + 24 L-valine  (cytoplasm)

10162. r_YLR382C_subunit_degradation
   1162 H2O + 1162 ATP + YLR382C_subunit => 1162 H+ + 1162 phosphate + 56 L-glutamate + 25 L-methionine + 49 L-alanine + 34 L-glutamine + 1162 ADP + 51 L-aspartate + 47 L-glycine + 35 L-arginine + 47 L-asparagine + 59 L-serine + 12 L-cysteine + 16 L-histidine + 60 L-isoleucine + 54 L-proline + 46 L-threonine + 19 L-tryptophan + 27 L-tyrosine + 71 L-leucine + 80 L-lysine + 46 L-phenylalanine + 61 L-valine  (cytoplasm)

10163. r_YLR393W_subunit_degradation
   362 H2O + 362 ATP + YLR393W_subunit => 362 H+ + 362 phosphate + 15 L-glutamate + 8 L-methionine + 19 L-alanine + 15 L-glutamine + 362 ADP + 14 L-aspartate + 13 L-glycine + 15 L-arginine + 11 L-asparagine + 23 L-serine + 3 L-cysteine + 3 L-histidine + 10 L-isoleucine + 11 L-proline + 16 L-threonine + 6 L-tryptophan + 9 L-tyrosine + 25 L-leucine + 27 L-lysine + 19 L-phenylalanine + 18 L-valine  (cytoplasm)

10164. r_YLR395C_subunit_degradation
   101 H2O + 101 ATP + YLR395C_subunit => 101 H+ + 101 phosphate + L-glutamate + 5 L-methionine + 6 L-alanine + 3 L-glutamine + 101 ADP + L-aspartate + 5 L-glycine + 5 L-arginine + 2 L-asparagine + 5 L-serine + 2 L-cysteine + 2 L-histidine + 6 L-isoleucine + 4 L-proline + 4 L-threonine + 3 L-tyrosine + 3 L-leucine + 8 L-lysine + 8 L-phenylalanine + 6 L-valine  (cytoplasm)

10165. r_YLR420W_subunit_degradation
   473 H2O + 473 ATP + YLR420W_subunit => 473 H+ + 473 phosphate + 22 L-glutamate + 7 L-methionine + 33 L-alanine + 12 L-glutamine + 473 ADP + 23 L-aspartate + 18 L-glycine + 6 L-arginine + 17 L-asparagine + 22 L-serine + 6 L-cysteine + 12 L-histidine + 25 L-isoleucine + 23 L-proline + 16 L-threonine + 3 L-tryptophan + 10 L-tyrosine + 29 L-leucine + 33 L-lysine + 19 L-phenylalanine + 29 L-valine  (cytoplasm)

10166. r_YLR450W_SP_degradation
   27 H2O + 27 ATP + YLR450W_sp => 27 H+ + 27 phosphate + L-methionine + 2 L-alanine + 27 ADP + L-arginine + L-serine + L-cysteine + L-histidine + L-isoleucine + 2 L-proline + 2 L-threonine + 3 L-leucine + 2 L-lysine + 2 L-phenylalanine + 2 L-valine  (cytoplasm)

10167. r_YML004C_subunit_degradation
   423 H2O + 423 ATP + YML004C_subunit => 423 H+ + 423 phosphate + 26 L-glutamate + 6 L-methionine + 11 L-alanine + 8 L-glutamine + 423 ADP + 18 L-aspartate + 26 L-glycine + 12 L-arginine + 21 L-asparagine + 23 L-serine + 7 L-cysteine + 13 L-histidine + 18 L-isoleucine + 17 L-proline + 17 L-threonine + 4 L-tryptophan + 14 L-tyrosine + 25 L-leucine + 28 L-lysine + 19 L-phenylalanine + 14 L-valine  (cytoplasm)

10168. r_YML008C_subunit_degradation
   497 H2O + 497 ATP + YML008C_subunit => 497 H+ + 497 phosphate + 33 L-glutamate + 12 L-methionine + 36 L-alanine + 12 L-glutamine + 497 ADP + 23 L-aspartate + 29 L-glycine + 17 L-arginine + 19 L-asparagine + 18 L-serine + 4 L-cysteine + 8 L-histidine + 12 L-isoleucine + 11 L-proline + 22 L-threonine + 5 L-tryptophan + 23 L-tyrosine + 27 L-leucine + 30 L-lysine + 19 L-phenylalanine + 24 L-valine  (cytoplasm)

10169. r_YML042W_subunit_degradation
   871 H2O + 871 ATP + YML042W_subunit => 871 H+ + 871 phosphate + 36 L-glutamate + 19 L-methionine + 32 L-alanine + 34 L-glutamine + 871 ADP + 39 L-aspartate + 31 L-glycine + 25 L-arginine + 44 L-asparagine + 56 L-serine + 7 L-cysteine + 20 L-histidine + 38 L-isoleucine + 35 L-proline + 33 L-threonine + 11 L-tryptophan + 29 L-tyrosine + 61 L-leucine + 54 L-lysine + 37 L-phenylalanine + 30 L-valine  (cytoplasm)

10170. r_YML054C_subunit_degradation
   768 H2O + 768 ATP + YML054C_subunit => 768 H+ + 768 phosphate + 39 L-glutamate + 11 L-methionine + 45 L-alanine + 19 L-glutamine + 768 ADP + 36 L-aspartate + 38 L-glycine + 26 L-arginine + 27 L-asparagine + 36 L-serine + 8 L-cysteine + 9 L-histidine + 34 L-isoleucine + 34 L-proline + 30 L-threonine + 6 L-tryptophan + 19 L-tyrosine + 59 L-leucine + 55 L-lysine + 15 L-phenylalanine + 46 L-valine  (cytoplasm)